Drug metabolism - cytochrome P450 in Parahaemophilus parainfluenzae
Subsystem of 729.347 (emmamglass/PATHGENN), a genome-scale metabolic model of Parahaemophilus parainfluenzae. It holds 4 reactions and 6 genes.
The model file names no subsystems; reactions are grouped by the subsystem or pathway that their identifiers have in BiGG, VMH, KEGG or MetaCyc, so a group may be only a fragment of its pathway.
Gene identifiers with a prefix, such as mbah:HYN46_16005, appear to be sequence matches in KEGG and can belong to other species.

reaction | equation | compartment | EC | gene rule | PMID
rxn11808_c: 4-Glutathionyl Cyclophosphamide Hydrolase | Aldophosphamide + GSH <-> 4-Glutathionyl cyclophosphamide + H2O | cytosol | 2.5.1.18 | mbah:HYN46_16005 or sar:SAR0971 or aaz:ADJ80_08930 or calo:Cal7507_4477 or mme:Marme_2978 | -
rxn11834_c: 2-phenyl-1,3-propanediol monocarbamate:NAD+ oxidoreductase | 2-Phenyl-1,3-propanediol monocarbamate + NAD <-> 3-Carbamoyl-2-phenylpropionaldehyde + NADH + H+ | cytosol | 1.1.1.1 | hpaa:E5Q53_10180 | -
rxn11838_c: 4-hydroxy-5-phenyltetrahydro-1,3-oxazin-2-one:NAD+ oxidoreductase | 4-Hydroxy-5-phenyltetrahydro-1,3-oxazin-2-one + NAD -> 5-Phenyl-1,3-oxazinane-2,4-dione + NADH + H+ | cytosol | 1.1.1.1 | hpaa:E5Q53_10180 | -
rxn11809_c: alcophosphamide:NAD+ oxidoreductase | NADH + H+ + Aldophosphamide <-> Alcophosphamide + NAD | cytosol | 1.1.1.1 | hpaa:E5Q53_10180 | -

Genes: mbah:HYN46_16005, sar:SAR0971, aaz:ADJ80_08930, calo:Cal7507_4477, mme:Marme_2978, hpaa:E5Q53_10180